One subsystem of Path2Models BMID000000141134, a genome-scale metabolic model of Clostridium cellulovorans (strain ATCC 35296 / DSM 3052 / OCM 3 / 743B): 6 reactions.
The model assigns no subsystems; reactions are grouped by the KEGG pathway of their KEGG reaction, so a group may be only a fragment of its pathway. Arrows are two-way because the pipeline did not curate directions.

1. 4,5:9,10-diseco-3-hydroxy-5,9,17-trioxoandrosta-1(10),2-diene-4-oate hydrolase ( (2Z,4Z)-2-hydroxyhexa-2,4-dienoate-forming), EC 3.7.1.17
   H2O + 3-Hydroxy-5,9,17-trioxo-4,5:9,10-disecoandrosta-1(10),2-dien-4-oate <=> H(+) + 2-Hydroxy-cis-hex-2,4-dienoate + 9,17-dioxo-1,2,3,4,10,19-hexanorandrostan-5-oate  (intracellular)

2. 3,4-Dihydroxy-9,10-secoandrosta-1,3,5(10)-triene-9,17-dione:oxygen 4,5-oxidoreductase (decyclizing), EC 1.13.11.25
   H(+) + 3-Hydroxy-5,9,17-trioxo-4,5:9,10-disecoandrosta-1(10),2-dien-4-oate <=> 3,4-dihydroxy-9,10-secoandrosta-1,3,5(10)-triene-9,17-dione + dioxygen  (intracellular)

3. 3-hydroxy-9,10-secoandrosta-1,3,5(10)-triene-9,17-dione,FMNH2:oxygen oxidoreductase, EC 1.14.14.12
   H(+) + H2O + 3,4-dihydroxy-9,10-secoandrosta-1,3,5(10)-triene-9,17-dione + flavin mononucleotide <=> FMNH2 + dioxygen + 3-hydroxy-9,10-secoandrosta-1,3,5(10)-triene-9,17-dione  (intracellular)

4. R09885
   3-hydroxy-9,10-secoandrosta-1,3,5(10)-triene-9,17-dione <=> 9alpha-hydroxyandrosta-1,4-diene-3,17-dione  (intracellular)

5. androsta-1,4-diene-3,17-dione,NADH:oxygen oxidoreductase (9alpha-hydroxylating), EC 1.14.13.142
   H2O + 9alpha-hydroxyandrosta-1,4-diene-3,17-dione + NAD(+) <=> H(+) + NADH(2-) + androsta-1,4-diene-3,17-dione + dioxygen  (intracellular)

6. androstenedione:acceptor Delta1-oxidoreductase, EC 1.3.99.4
   androstenedione + an oxidized electron acceptor <=> AH2 + androsta-1,4-diene-3,17-dione  (intracellular)

Subsystem: Steroid degradation